Cardiolipin Biosynthesis CL(10:0/i-13:0/a-17:0/20:0) (SMP0180834)

Organism: Homo sapiens
Category: Metabolic

Description:
Cardiolipin (CL) is an important component of the inner mitochondrial membrane where it constitutes about 20% of the total lipid composition. It is essential for the optimal function of numerous enzymes that are involved in mitochondrial energy metabolism (Wikipedia). Cardiolipin biosynthesis occurs mainly in the mitochondria, but there also exists an alternative synthesis route for CDP-diacylglycerol that takes place in the endoplasmic reticulum. This second route may supplement this pathway. All membrane-localized enzymes are coloured dark green in the image. First, dihydroxyacetone phosphate (or glycerone phosphate) from glycolysis is used by the cytosolic enzyme glycerol-3-phosphate dehydrogenase [NAD(+)] to synthesize sn-glycerol 3-phosphate. Second, the mitochondrial outer membrane enzyme glycerol-3-phosphate acyltransferase esterifies an acyl-group to the sn-1 position of sn-glycerol 3-phosphate to form 1-acyl-sn-glycerol 3-phosphate (lysophosphatidic acid or LPA). Third, the enzyme 1-acyl-sn-glycerol-3-phosphate acyltransferase converts LPA into phosphatidic acid (PA or 1,2-diacyl-sn-glycerol 3-phosphate) by esterifying an acyl-group to the sn-2 position of the glycerol backbone. PA is then transferred to the inner mitochondrial membrane to continue cardiolipin synthesis. Fourth, magnesium-dependent phosphatidate cytidylyltransferase catalyzes the conversion of PA into CDP-diacylglycerol. Fifth, CDP-diacylglycerol--glycerol-3-phosphate 3-phosphatidyltransferase synthesizes phosphatidylglycerophosphate (PGP). Sixth, phosphatidylglycerophosphatase and protein-tyrosine phosphatase dephosphorylates PGP to form phosphatidylglycerol (PG). Last, cardiolipin synthase catalyzes the synthesis of cardiolipin by transferring a phosphatidyl group from a second CDP-diacylglycerol to PG. It requires a divalent metal cation cofactor.

References:
PMID 16678169, PMID 21173190, PMID 22409430, PMID 18238778, PMID 24549054, PMID 7772607, PMID 14702039, PMID 17974005